One subsystem of KBase model GCF_000012925.1, a genome-scale metabolic model of Geobacter metallireducens GS-15: 9 reactions and 10 genes.
The model file names no subsystems; reactions are grouped by the subsystem or pathway that their identifiers have in BiGG, VMH, KEGG or MetaCyc, so a group may be only a fragment of its pathway.

1. Nicotinamide amidohydrolase, EC 3.5.1.19, 3.5.1.4
   H2O + Nicotinamide => NH3 + Niacin  (cytosol)
   Genes: GMET_RS11965
   KEGG R01268

2. Nicotinate D-ribonucleotide:diphosphate phosphoribosyltransferase, EC 2.4.2.11
   PPi + Nicotinate ribonucleotide <=> PRPP + Niacin  (cytosol)
   Genes: GMET_RS11960
   KEGG R01724

3. Nicotinate-nucleotide:pyrophosphate phosphoribosyltransferase (carboxylating), EC 2.4.2.19
   H+ + PRPP + Quinolinate => CO2 + PPi + Nicotinate ribonucleotide  (cytosol)
   Genes: GMET_RS10040
   KEGG R03348

4. ATP:nicotinamide-nucleotide adenylyltransferase, EC 2.7.7.1, 2.7.7.18
   ATP + Nicotinate ribonucleotide <=> PPi + Deamido-NAD  (cytosol)
   Genes: GMET_RS16035
   KEGG R03005

5. Deamido-NAD+:L-glutamine amido-ligase (AMP-forming), EC 6.3.5.1
   H2O + ATP + L-Glutamine + Deamido-NAD => NAD + PPi + AMP + L-Glutamate + 2 H+  (cytosol)
   Genes: GMET_RS14370
   KEGG R00257

6. deamido-NAD+:ammonia ligase (AMP-forming), EC 6.3.1.5, 6.3.5.1
   ATP + NH3 + Deamido-NAD => NAD + PPi + AMP + 2 H+  (cytosol)
   Genes: GMET_RS14365
   KEGG R00189

7. ATP:NAD+ 2'-phosphotransferase, EC 2.7.1.23
   ATP + NAD <=> NADP + ADP + H+  (cytosol)
   Genes: GMET_RS04710
   KEGG R00104

8. L-aspartate:oxygen oxidoreductase, EC 1.4.3.16
   O2 + L-Aspartate => H2O2 + H+ + Iminoaspartate  (cytosol)
   Genes: GMET_RS09870 and GMET_RS14615
   KEGG R00481

9. glycerone phosphate:iminosuccinate alkyltransferase (cyclizing), EC 2.5.1.72
   Glycerone-phosphate + Iminoaspartate => 2 H2O + Phosphate + Quinolinate  (cytosol)
   Genes: GMET_RS17780
   KEGG R04292

Subsystem: Nicotinate and nicotinamide metabolism